Urea cycle in Staphylococcus aureus M1407
Subsystem of AGORA2 Staphylococcus aureus M1407, a genome-scale metabolic model of Staphylococcus aureus M1407, version 2.01. It holds 6 reactions and 6 genes.

- Acetyl-CoA + L-glutamate -> N-acetyl-L-glutamate(2-) + CoA + H+ in the cytosol. N-acetylglutamate synthase (EC 2.3.1.1), encoded by 1303786.3.859_19_1.peg or 1303786.3.859_19_1.peg. MetaNetX MNXR30582.
- N(2)-acetyl-L-ornithine + H2O <-> Acetate + Ornithine in the cytosol. Acetylornithine deacetylase, reversible (EC 3.5.1.14, 3.5.1.16), encoded by 1303786.3.861.peg. MetaNetX MNXR30607.
- Carbamoyl phosphate + Ornithine <-> L-citrulline + H+ + phosphate in the cytosol. ornithine carbamoyltransferase (EC 2.1.3.3), encoded by 1303786.3.1736_21.peg or 1303786.3.604_21.peg. MetaNetX MNXR51003.
- 2-acetamido-5-oxopentanoate + NADP+ + phosphate <-> N-acetyl-L-gamma-glutamyl phosphate(3-) + H+ + NADPH in the cytosol. N-acetyl-g-glutamyl-phosphate reductase (EC 1.2.1.38), encoded by 1303786.3.858.peg. MetaNetX MNXR571.
- L-arginine + H2O -> Ornithine + Urea in the cytosol. Arginase (EC 3.5.3.1), encoded by I895_RS04705. Rhea 20572; KEGG R00551; MetaNetX MNXR95945.
- S-Adenosylmethioninamine + Putrescine -> 5-Methylthioadenosine + H+ + Spermidine in the cytosol. Spermidine Synthase (EC 2.5.1.16), no gene assigned. KEGG R01920; MetaNetX MNXR95860.

Genes: 1303786.3.859_19_1.peg, 1303786.3.861.peg, 1303786.3.858.peg, I895_RS04705, 1303786.3.1736_21.peg, 1303786.3.604_21.peg